D-galactarate, D-glucarate and D-glycerate catabolism in Paraburkholderia xenovorans LB400
Subsystem of Burkholderia xenovorans LB400 SEED model (ModelSEED/ProjectNotebooks), a genome-scale metabolic model of Paraburkholderia xenovorans LB400. It holds 5 reactions and 7 genes.

1. D-galactarate hydro-lyase, EC 4.2.1.42
   D-Mucic acid → H2O + 5-Dehydro-4-deoxy-D-glucarate  (cytosol)
   Genes: peg.3791

2. 5-Dehydro-4-deoxy-D-glucarate hydro-lyase (decarboxylating), EC 4.2.1.41
   H+ + 5-Dehydro-4-deoxy-D-glucarate → H2O + CO2 + 2,5-Dioxopentanoate  (cytosol)
   Genes: peg.3790

3. 5-Dehydro-4-deoxy-D-glucarate tartronate-semialdehyde-lyase, EC 4.1.2.20
   5-Dehydro-4-deoxy-D-glucarate ⇌ Pyruvate + Tartronate semialdehyde  (cytosol)
   Genes: peg.7085

4. (R)-Glycerate:NAD+ oxidoreductase, EC 1.1.1.60
   NAD + Glycerate ⇌ NADH + H+ + Tartronate semialdehyde  (cytosol)
   Genes: (peg.6455) or (peg.8396) or (peg.894)

5. D-Glucarate hydro-lyase, EC 4.2.1.40
   D-Glucarate → H2O + 5-Dehydro-4-deoxy-D-glucarate  (cytosol)
   Genes: peg.6634

Genes: peg.3791, peg.3790, peg.7085, peg.6634, peg.6455, peg.8396, peg.894